Pentose phosphate pathway in Faecalicoccus pleomorphus DSM 20574
Subsystem of EMBL GEMs Faecalicoccus pleomorphus DSM 20574, a genome-scale metabolic model of Faecalicoccus pleomorphus DSM 20574. It holds 12 reactions and 16 genes.
The model file names no subsystems; reactions are grouped by the subsystem or pathway that their identifiers have in BiGG, VMH, KEGG or MetaCyc, so a group may be only a fragment of its pathway.

1. 2-dehydro-3-deoxy-phosphogluconate aldolase (EDA), EC 4.1.2.55
   2-Dehydro-3-deoxy-D-gluconate 6-phosphate => Glyceraldehyde 3-phosphate + Pyruvate  (cytosol)
   Genes: DYD58_RS08100 [WP_022790229_1] or WP_051130174.1

2. Transaldolase (TALA), EC 2.2.1.2
   Glyceraldehyde 3-phosphate + Sedoheptulose 7-phosphate <=> D-Erythrose 4-phosphate + D-Fructose 6-phosphate  (cytosol)
   Genes: DYD58_RS00830 [WP_022790647_1]

3. Sedoheptulose 1,7-bisphosphate D-glyceraldehyde-3-phosphate-lyase (FBA3), EC 4.1.2.13
   Sedoheptulose 1,7-bisphosphate <=> Dihydroxyacetone phosphate + D-Erythrose 4-phosphate  (cytosol)
   Genes: DYD58_RS08075 [WP_022790224_1]

4. Transketolase (TKT2), EC 2.2.1.1
   D-Erythrose 4-phosphate + D-Xylulose 5-phosphate <=> D-Fructose 6-phosphate + Glyceraldehyde 3-phosphate  (cytosol)
   Genes: (DYD58_RS05655 [WP_022790384_1] and DYD58_RS05660 [WP_022790385_1]) or (WP_022790425.1 and WP_022790458.1)

5. Transketolase (TKT1), EC 2.2.1.1
   Alpha-D-Ribose 5-phosphate + D-Xylulose 5-phosphate <=> Glyceraldehyde 3-phosphate + Sedoheptulose 7-phosphate  (cytosol)
   Genes: (DYD58_RS05655 [WP_022790384_1] and DYD58_RS05660 [WP_022790385_1]) or (WP_022790425.1 and WP_022790458.1)

6. Phosphofructokinase (s7p) (PFK_3), EC 2.7.1.11
   ATP + Sedoheptulose 7-phosphate => ADP + H+ + Sedoheptulose 1,7-bisphosphate  (cytosol)
   Genes: pfkA [WP_022790446_1]

7. Glucose 6-phosphate dehydrogenase (G6PDH2r), EC 1.1.1.49
   D-Glucose 6-phosphate + NADP+ <=> 6-phospho-D-glucono-1,5-lactone + H+ + NADPH  (cytosol)
   Genes: zwf [WP_022789621_1]

8. Glucose 6 phosphate isomerase (G6PI), EC 5.3.1.9
   D-Glucose 6-phosphate <=> Beta D glucose 6 phosphate  (cytosol)
   Genes: DYD58_RS01815 [WP_022789652_1]

9. Beta-D-Glucose-6-phosphate NADP+ 1-oxoreductase (G6PBDH), EC 1.1.1.49
   NADP+ + Beta D glucose 6 phosphate => 6-phospho-D-glucono-1,5-lactone + H+ + NADPH  (cytosol)
   Genes: zwf [WP_022789621_1]

10. Phosphogluconate dehydrogenase (GND), EC 1.1.1.44
   6-Phospho-D-gluconate + NADP+ => CO2 + NADPH + D-Ribulose 5-phosphate  (cytosol)
   Genes: gndA [WP_022789622_1]

11. Ribulose 5-phosphate 3-epimerase (RPE), EC 5.1.3.1
   D-Ribulose 5-phosphate <=> D-Xylulose 5-phosphate  (cytosol)
   Genes: rpe [WP_022788909_1] or DYD58_RS08120 [WP_022790233_1]

12. Ribose-5-phosphate isomerase (RPI), EC 5.3.1.6
   Alpha-D-Ribose 5-phosphate <=> D-Ribulose 5-phosphate  (cytosol)
   Genes: rpiA [WP_022790118_1] or rpiB [WP_022790697_1]

Genes: DYD58_RS08100, WP_051130174.1, DYD58_RS08075, zwf, DYD58_RS01815, gndA, pfkA, rpe, DYD58_RS08120, rpiA, rpiB, DYD58_RS00830, DYD58_RS05655, DYD58_RS05660, WP_022790425.1, WP_022790458.1